Microbial metabolism in diverse environments - Marinobacter sp. MMG032 (part 2 of 2)
KEGG pathway mamm01120
Organism: Marinobacter sp. MMG032 (Prokaryotes > Bacteria > other Gammaproteobacteria > Marinobacter)
Derived from the reference map by orthology, which does not show that the pathway is active here.
Only part of this genome's gene assignments is listed here.

## Further reactions
Succinate <=> Succinyl-CoA. ATP + Succinate + CoA <=> ADP + Orthophosphate + Succinyl-CoA (R00405, EC 6.2.1.5). Catalysed by succinyl-CoA synthetase alpha subunit: sucD (ABNF92_01765); succinyl-CoA synthetase beta subunit: sucC (ABNF92_01770).
Isocitrate <=> cis-Aconitate. Isocitrate <=> cis-Aconitate + H2O (R01900, EC 4.2.1.3). Catalysed by aconitate hydratase A / 2-methylisocitrate dehydratase: acnA.
cis-Aconitate <=> Citrate. Citrate <=> cis-Aconitate + H2O (R01325, EC 4.2.1.3). Catalysed by aconitate hydratase A / 2-methylisocitrate dehydratase: acnA.
Acetoacetyl-CoA <=> (R)-3-Hydroxybutanoyl-CoA. (R)-3-Hydroxybutanoyl-CoA + NADP+ <=> Acetoacetyl-CoA + NADPH + H+ (R01977, EC 1.1.1.36). Catalysed by acetoacetyl-CoA reductase: fabG (ABNF92_15160).
Oxaloacetate + Acetyl-CoA <=> Citrate. Citrate + CoA <=> Acetyl-CoA + H2O + Oxaloacetate (R00351, EC 2.3.3.5). Catalysed by 2-methylcitrate synthase: prpC.
2-Oxoglutarate <=> L-Glutamate. L-Glutamate + NADP+ + H2O <=> 2-Oxoglutarate + Ammonia + NADPH + H+ (R00248, EC 1.4.1.13, 1.4.1.4). Catalysed by glutamate dehydrogenase (NADP+): gdhA (ABNF92_09540); glutamate synthase (NADPH) large chain: gltB (ABNF92_06865).
5-Aminopentanoate <=> 5-Oxopentanoate. 5-Aminopentanoate + 2-Oxoglutarate <=> 5-Oxopentanoate + L-Glutamate (R02274, EC 2.6.1.48). Catalysed by 4-aminobutyrate aminotransferase / (S)-3-amino-2-methylpropionate transaminase / 5-aminovalerate transaminase: gabT (ABNF92_10840).
Glycine <=> L-Serine. 5,10-Methylenetetrahydrofolate + Glycine + H2O <=> Tetrahydrofolate + L-Serine (R00945, EC 2.1.2.1). Catalysed by glycine hydroxymethyltransferase: glyA (ABNF92_06835).
2-Phospho-D-glycerate <=> Phosphoenolpyruvate. 2-Phospho-D-glycerate <=> Phosphoenolpyruvate + H2O (R00658, EC 4.2.1.11). Catalysed by enolase 1/2/3: eno (ABNF92_03050).
Acetyl phosphate <=> Acetyl-CoA. Acetyl-CoA + Orthophosphate <=> CoA + Acetyl phosphate (R00230, EC 2.3.1.8). Catalysed by phosphate acetyltransferase: pta (ABNF92_01905).
Acetate <=> Acetyl-CoA. ATP + Acetate + CoA <=> AMP + Diphosphate + Acetyl-CoA (R00235, EC 6.2.1.1). Catalysed by acetyl-CoA synthetase: ABNF92_05025, acs (ABNF92_05525).
10-Formyltetrahydrofolate <=> 5,10-Methenyltetrahydrofolate. 5,10-Methenyltetrahydrofolate + H2O <=> 10-Formyltetrahydrofolate + H+ (R01655, EC 3.5.4.9). Catalysed by methylenetetrahydrofolate dehydrogenase (NADP+) / methenyltetrahydrofolate cyclohydrolase: folD (ABNF92_18350).
5,10-Methenyltetrahydrofolate <=> 5,10-Methylenetetrahydrofolate. 5,10-Methylenetetrahydrofolate + NADP+ <=> 5,10-Methenyltetrahydrofolate + NADPH (R01220, EC 1.5.1.5). Catalysed by methylenetetrahydrofolate dehydrogenase (NADP+) / methenyltetrahydrofolate cyclohydrolase: folD.
5,10-Methylenetetrahydrofolate <=> 5-Methyltetrahydrofolate. 5-Methyltetrahydrofolate + NAD+ <=> 5,10-Methylenetetrahydrofolate + NADH + H+ (R07168, EC 1.5.1.54). Catalysed by methylenetetrahydrofolate reductase (NADH): metF (ABNF92_14680).
Cyclohexane-1-carbonyl-CoA <=> Cyclohex-1-ene-1-carbonyl-CoA. Cyclohexane-1-carbonyl-CoA + Acceptor <=> Cyclohex-1-ene-1-carbonyl-CoA + Reduced acceptor (R05619, EC 1.3.-.-). Catalysed by cyclohexanecarboxyl-CoA dehydrogenase: aliB (ABNF92_08800).
Nitrous oxide <=> Nitrogen. Nitrogen + 2 Ferricytochrome c + H2O <=> Nitrous oxide + 2 Ferrocytochrome c + 2 H+ (R02804, EC 1.7.2.4). Catalysed by nitrous-oxide reductase: nosZ (ABNF92_14445).
Acetaldehyde <=> Acetate. Acetaldehyde + NAD+ + H2O <=> Acetate + NADH + H+ (R00710, EC 1.2.1.3). Catalysed by aldehyde dehydrogenase (NAD+): ABNF92_09705.
Glycolate <=> Glyoxylate. Glycolate + Oxygen <=> Glyoxylate + Hydrogen peroxide (R00475, EC 1.1.3.15). Catalysed by glycolate dehydrogenase FAD-binding subunit: glcE (ABNF92_13920); glycolate dehydrogenase iron-sulfur subunit: glcF (ABNF92_13925).
Glycolate <=> Glyoxylate. Glycolate + Acceptor <=> Glyoxylate + Reduced acceptor (R00476, EC 1.1.99.14). Catalysed by glycolate dehydrogenase FAD-binding subunit: glcE; glycolate dehydrogenase iron-sulfur subunit: glcF.
Pyruvate <=> Phosphoenolpyruvate. ATP + Pyruvate <=> ADP + Phosphoenolpyruvate (R00200, EC 2.7.1.40). Catalysed by pyruvate kinase: pyk (ABNF92_18440).
Pyruvate <=> Acetyl-CoA. Pyruvate + CoA + NAD+ <=> Acetyl-CoA + CO2 + NADH + H+ (R00209, EC 1.2.1.104). Catalysed by pyruvate dehydrogenase E1 component: aceE (ABNF92_13805); pyruvate dehydrogenase E2 component (dihydrolipoyllysine-residue acetyltransferase): aceF (ABNF92_13810).
(S)-3-Hydroxybutanoyl-CoA <=> Acetoacetyl-CoA. (S)-3-Hydroxybutanoyl-CoA + NADP+ <=> Acetoacetyl-CoA + NADPH + H+ (R01976, EC 1.1.1.157). Catalysed by 3-hydroxybutyryl-CoA dehydrogenase: paaH.
L-Glutamate <=> L-Glutamine. 2 L-Glutamate + NADP+ <=> L-Glutamine + 2-Oxoglutarate + NADPH + H+ (R00114, EC 1.4.1.13). Catalysed by glutamate synthase (NADPH) large chain: gltB.
L-Glutamate <=> 2-Oxoglutarate. L-Glutamate + NAD+ + H2O <=> 2-Oxoglutarate + Ammonia + NADH + H+ (R00243, EC 1.4.1.2). Catalysed by glutamate dehydrogenase: ABNF92_15850.
2-Oxoglutarate <=> Succinyl-CoA. 2-Oxoglutarate + CoA + NAD+ <=> Succinyl-CoA + CO2 + NADH + H+ (R08549, EC 1.2.1.105). Catalysed by 2-oxoglutarate dehydrogenase E2 component (dihydrolipoamide succinyltransferase): odhB (ABNF92_01780).
L-Glutamate <=> 4-Aminobutanoate. L-Glutamate <=> 4-Aminobutanoate + CO2 (R00261, EC 4.1.1.15). Catalysed by glutamate decarboxylase: panP (ABNF92_12405).
4-Aminobutanoate <=> Succinate semialdehyde. 4-Aminobutanoate + 2-Oxoglutarate <=> Succinate semialdehyde + L-Glutamate (R01648, EC 2.6.1.19). Catalysed by 4-aminobutyrate aminotransferase / (S)-3-amino-2-methylpropionate transaminase / 5-aminovalerate transaminase: gabT.
L-Glutamate <=> L-Glutamyl-tRNA(Glu). tRNA(Glu) + L-Glutamate + ATP <=> L-Glutamyl-tRNA(Glu) + Diphosphate + AMP (R05578, EC 6.1.1.17). Catalysed by glutamyl-tRNA synthetase: gltX (ABNF92_18095).
L-Glutamyl-tRNA(Glu) <=> (S)-4-Amino-5-oxopentanoate. L-Glutamyl-tRNA(Glu) + NADPH + H+ <=> (S)-4-Amino-5-oxopentanoate + tRNA(Glu) + NADP+ (R04109, EC 1.2.1.70). Catalysed by glutamyl-tRNA reductase: hemA (ABNF92_06015).
(S)-4-Amino-5-oxopentanoate <=> 5-Aminolevulinate. 5-Aminolevulinate <=> (S)-4-Amino-5-oxopentanoate (R02272, EC 5.4.3.8). Catalysed by glutamate-1-semialdehyde 2,1-aminomutase: hemL (ABNF92_07590).
5-Aminolevulinate <=> Porphobilinogen. 2 5-Aminolevulinate <=> Porphobilinogen + 2 H2O (R00036, EC 4.2.1.24). Catalysed by porphobilinogen synthase: hemB (ABNF92_12435).
Porphobilinogen <=> Hydroxymethylbilane. 4 Porphobilinogen + H2O <=> Hydroxymethylbilane + 4 Ammonia (R00084, EC 2.5.1.61). Catalysed by hydroxymethylbilane synthase: hemC (ABNF92_08490).
Uroporphyrinogen III <=> Precorrin 2. 2 S-Adenosyl-L-methionine + Uroporphyrinogen III <=> 2 S-Adenosyl-L-homocysteine + Precorrin 2 (R03194, EC 2.1.1.107). Catalysed by uroporphyrin-III C-methyltransferase: cobA (ABNF92_00440).
3-Phospho-D-glycerate <=> 3-Phosphonooxypyruvate. 3-Phospho-D-glycerate + NAD+ <=> 3-Phosphonooxypyruvate + NADH + H+ (R01513, EC 1.1.1.95). Catalysed by D-3-phosphoglycerate dehydrogenase / 2-oxoglutarate reductase: serA (ABNF92_16455).
L-Serine <=> O-Acetyl-L-serine. L-Serine + Acetyl-CoA <=> O-Acetyl-L-serine + CoA (R00586, EC 2.3.1.30). Catalysed by serine O-acetyltransferase: cysE (ABNF92_01965).
Hydrogen sulfide + O-Acetyl-L-serine <=> Acetate + L-Cysteine. O-Acetyl-L-serine + Hydrogen sulfide <=> L-Cysteine + Acetate (R00897, EC 2.5.1.47). Catalysed by cysteine synthase: cysK (ABNF92_11875).
L-Serine <=> 5,10-Methylenetetrahydromethanopterin. L-Serine + 5,6,7,8-Tetrahydromethanopterin <=> 5,10-Methylenetetrahydromethanopterin + Glycine + H2O (R09099, EC 2.1.2.1). Catalysed by glycine hydroxymethyltransferase: glyA.
2-Phospho-D-glycerate <=> 3-Phospho-D-glycerate (R01518, EC 5.4.2.12). Catalysed by 2,3-bisphosphoglycerate-independent phosphoglycerate mutase: gpmM (ABNF92_14015).
alpha-D-Glucose 6-phosphate <=> beta-D-Fructose 6-phosphate (R02740, EC 5.3.1.9). Catalysed by glucose-6-phosphate isomerase: pgi.
Toluate <=> cis-1,2-Dihydroxy-4-methylcyclohexa-3,5-diene-1-carboxylate. Toluate + Oxygen + NADPH + H+ <=> cis-1,2-Dihydroxy-4-methylcyclohexa-3,5-diene-1-carboxylate + NADP+ (R05291, EC 1.14.12.-). Catalysed by benzoate/toluate 1,2-dioxygenase reductase component: benC.
Formate <=> CO2. Formate + NAD+ <=> H+ + CO2 + NADH (R00519, EC 1.17.1.9). Catalysed by formate dehydrogenase iron-sulfur subunit: fdh3B (ABNF92_08905); formate dehydrogenase beta subunit: ABNF92_01530.
4-Hydroxybenzoate <=> 4-Hydroxybenzoyl-CoA. 4-Hydroxybenzoyl-CoA + H2O <=> 4-Hydroxybenzoate + CoA (R01301, EC 3.1.2.23). Catalysed by 4-hydroxybenzoyl-CoA thioesterase: ABNF92_19095.
Benzoate <=> (1R,6S)-1,6-Dihydroxycyclohexa-2,4-diene-1-carboxylate. Benzoate + NADPH + H+ + Oxygen <=> (1R,6S)-1,6-Dihydroxycyclohexa-2,4-diene-1-carboxylate + NADP+ (R05622, EC 1.14.12.10). Catalysed by benzoate/toluate 1,2-dioxygenase reductase component: benC.
2,3-Dihydroxytoluene <=> 2-Hydroxy-6-keto-2,4-heptadienoate. 2,3-Dihydroxytoluene + Oxygen <=> 2-Hydroxy-6-keto-2,4-heptadienoate (R04089, EC 1.13.11.2). Catalysed by catechol 2,3-dioxygenase: ABNF92_03765.
S-Formylglutathione <=> Formate. S-Formylglutathione + H2O <=> Formate + Glutathione (R00527, EC 3.1.2.12). Catalysed by S-formylglutathione hydrolase: fghA (ABNF92_09860).
L-Aspartate 4-semialdehyde <=> (2S,4S)-4-Hydroxy-2,3,4,5-tetrahydrodipicolinate. L-Aspartate 4-semialdehyde + Pyruvate <=> (2S,4S)-4-Hydroxy-2,3,4,5-tetrahydrodipicolinate + H2O (R10147, EC 4.3.3.7). Catalysed by 4-hydroxy-tetrahydrodipicolinate synthase: dapA (ABNF92_19165).
Ectoine <=> 5-Hydroxyectoine. Ectoine + 2-Oxoglutarate + Oxygen <=> 5-Hydroxyectoine + Succinate + CO2 (R08050, EC 1.14.11.55). Catalysed by ectoine hydroxylase: thpD (ABNF92_10910).
3-Hydroxypimeloyl-CoA <=> 3-Oxopimeloyl-CoA. 3-Hydroxypimeloyl-CoA + NAD+ <=> 3-Oxopimeloyl-CoA + NADH + H+ (R05305, EC 1.1.1.35). Catalysed by 3-hydroxyacyl-CoA dehydrogenase / enoyl-CoA hydratase / 3-hydroxybutyryl-CoA epimerase: ABNF92_03275; 3-hydroxyacyl-CoA dehydrogenase / enoyl-CoA hydratase / 3-hydroxybutyryl-CoA epimerase / enoyl-CoA isomerase: fadB.
Urea <=> HCO3- + Ammonia. Urea + 2 H2O <=> HCO3- + 2 Ammonia (R13420, EC 3.5.1.5). Catalysed by urease subunit alpha: ureC (ABNF92_14895); urease subunit gamma: ureA (ABNF92_14885).
Acrylic acid <=> Acrylamide. Acrylic acid + Ammonia <=> Acrylamide + H2O (R05551, EC 3.5.1.4). Catalysed by amidase: ABNF92_04570, ABNF92_09905.
3'-Phosphoadenylyl sulfate <=> Adenylyl sulfate. 3'-Phosphoadenylyl sulfate + H2O <=> Adenylyl sulfate + Orthophosphate (R00508, EC 3.1.3.7). Catalysed by 3'(2'), 5'-bisphosphate nucleotidase: cysQ (ABNF92_17215).
D-Glucose 1-phosphate <=> UDP-glucose. UTP + D-Glucose 1-phosphate <=> Diphosphate + UDP-glucose (R00289, EC 2.7.7.9). Catalysed by UTP--glucose-1-phosphate uridylyltransferase: galU (ABNF92_19265).
O-Phospho-L-serine <=> L-Serine. O-Phospho-L-serine + H2O <=> L-Serine + Orthophosphate (R00582, EC 3.1.3.3). Catalysed by phosphoserine phosphatase: serB (ABNF92_16615).
D-Fructose 1-phosphate <=> Glycerone phosphate. D-Fructose 1-phosphate <=> Glycerone phosphate + D-Glyceraldehyde (R02568, EC 4.1.2.13). Catalysed by fructose-bisphosphate aldolase, class II: fba.
Butanal <=> Butanoyl-CoA. Butanal + CoA + NAD+ <=> Butanoyl-CoA + NADH + H+ (R01172, EC 1.2.1.10). Catalysed by acetaldehyde dehydrogenase: ABNF92_03745.
Benzoyl phosphate <=> Benzoate. Benzoyl phosphate + H2O <=> Benzoate + Orthophosphate (R01421, EC 3.6.1.7). Catalysed by acylphosphatase: ABNF92_01620.
Pyridoxamine <=> Pyridoxal. Pyridoxamine + H2O + Oxygen <=> Pyridoxal + Ammonia + Hydrogen peroxide (R01710, EC 1.4.3.5). Catalysed by pyridoxamine 5'-phosphate oxidase: pdxH (ABNF92_10100).
Pyridoxine <=> Pyridoxal. Pyridoxine + Oxygen <=> Pyridoxal + Hydrogen peroxide (R01711, EC 1.4.3.5). Catalysed by pyridoxamine 5'-phosphate oxidase: pdxH.
O-Phospho-L-homoserine <=> L-Threonine. O-Phospho-L-homoserine + H2O <=> L-Threonine + Orthophosphate (R01466, EC 4.2.3.1). Catalysed by threonine synthase: thrC (ABNF92_05750).
L-Homoserine <=> O-Succinyl-L-homoserine. Succinyl-CoA + L-Homoserine <=> CoA + O-Succinyl-L-homoserine (R01777, EC 2.3.1.46). Catalysed by homoserine O-acetyltransferase/O-succinyltransferase: ABNF92_08275.
N-Succinyl-LL-2,6-diaminoheptanedioate <=> LL-2,6-Diaminoheptanedioate. N-Succinyl-LL-2,6-diaminoheptanedioate + H2O <=> Succinate + LL-2,6-Diaminoheptanedioate (R02734, EC 3.5.1.18). Catalysed by succinyl-diaminopimelate desuccinylase: dapE (ABNF92_04020).
LL-2,6-Diaminoheptanedioate <=> meso-2,6-Diaminoheptanedioate (R02735, EC 5.1.1.7). Catalysed by diaminopimelate epimerase: dapF (ABNF92_08450).
meso-2,6-Diaminoheptanedioate <=> L-Lysine. meso-2,6-Diaminoheptanedioate <=> L-Lysine + CO2 (R00451, EC 4.1.1.20). Catalysed by diaminopimelate decarboxylase: lysA (ABNF92_08455).
(2E)-5-Methylhexa-2,4-dienoyl-CoA <=> 3-Hydroxy-5-methylhex-4-enoyl-CoA. (2E)-5-Methylhexa-2,4-dienoyl-CoA + H2O <=> 3-Hydroxy-5-methylhex-4-enoyl-CoA (R08093, EC 4.2.1.17). Catalysed by 3-hydroxyacyl-CoA dehydrogenase / enoyl-CoA hydratase / 3-hydroxybutyryl-CoA epimerase: ABNF92_03275; 3-hydroxyacyl-CoA dehydrogenase / enoyl-CoA hydratase / 3-hydroxybutyryl-CoA epimerase / enoyl-CoA isomerase: fadB.
3-Hydroxy-5-methylhex-4-enoyl-CoA <=> 5-Methyl-3-oxo-4-hexenoyl-CoA. 3-Hydroxy-5-methylhex-4-enoyl-CoA + NAD+ <=> 5-Methyl-3-oxo-4-hexenoyl-CoA + NADH + H+ (R08094, EC 1.1.1.35). Catalysed by 3-hydroxyacyl-CoA dehydrogenase / enoyl-CoA hydratase / 3-hydroxybutyryl-CoA epimerase: ABNF92_03275; 3-hydroxyacyl-CoA dehydrogenase / enoyl-CoA hydratase / 3-hydroxybutyryl-CoA epimerase / enoyl-CoA isomerase: fadB.
O-Phospho-L-serine <=> 3-Phosphonooxypyruvate. O-Phospho-L-serine + 2-Oxoglutarate <=> 3-Phosphonooxypyruvate + L-Glutamate (R04173, EC 2.6.1.52). Catalysed by phosphoserine aminotransferase: serC (ABNF92_02575).
2,3,4,5-Tetrahydrodipicolinate <=> (2S,4S)-4-Hydroxy-2,3,4,5-tetrahydrodipicolinate. 2,3,4,5-Tetrahydrodipicolinate + NAD+ + H2O <=> (2S,4S)-4-Hydroxy-2,3,4,5-tetrahydrodipicolinate + NADH + H+ (R04198, EC 1.17.1.8). Catalysed by 4-hydroxy-tetrahydrodipicolinate reductase: dapB (ABNF92_13640).
2,3,4,5-Tetrahydrodipicolinate <=> (2S,4S)-4-Hydroxy-2,3,4,5-tetrahydrodipicolinate. 2,3,4,5-Tetrahydrodipicolinate + NADP+ + H2O <=> (2S,4S)-4-Hydroxy-2,3,4,5-tetrahydrodipicolinate + NADPH + H+ (R04199, EC 1.17.1.8). Catalysed by 4-hydroxy-tetrahydrodipicolinate reductase: dapB.
2,3,4,5-Tetrahydrodipicolinate <=> N-Succinyl-2-L-amino-6-oxoheptanedioate. Succinyl-CoA + 2,3,4,5-Tetrahydrodipicolinate + H2O <=> CoA + N-Succinyl-2-L-amino-6-oxoheptanedioate (R04365, EC 2.3.1.117). Catalysed by 2,3,4,5-tetrahydropyridine-2,6-dicarboxylate N-succinyltransferase: dapD (ABNF92_04015).
N-Succinyl-LL-2,6-diaminoheptanedioate <=> N-Succinyl-2-L-amino-6-oxoheptanedioate. N-Succinyl-LL-2,6-diaminoheptanedioate + 2-Oxoglutarate <=> N-Succinyl-2-L-amino-6-oxoheptanedioate + L-Glutamate (R04475, EC 2.6.1.17). Catalysed by N-succinyldiaminopimelate aminotransferase: dapC (ABNF92_04005).
3-Sulfocatechol <=> 2-Hydroxymuconate. 3-Sulfocatechol + Oxygen + H2O <=> 2-Hydroxymuconate + Sulfite (R07795, EC 1.13.11.2). Catalysed by catechol 2,3-dioxygenase: ABNF92_03765.
Chloroacetaldehyde <=> Chloroacetic acid. Chloroacetaldehyde + NAD+ + H2O <=> Chloroacetic acid + NADH + H+ (R05286, EC 1.2.1.3). Catalysed by aldehyde dehydrogenase (NAD+): ABNF92_09705.
Chloroacetic acid <=> Glycolate. Chloroacetic acid + H2O <=> Glycolate + Hydrochloric acid (R05287, EC 3.8.1.2). Catalysed by 2-haloacid dehalogenase: ABNF92_11435.
trans-3-Chloroallyl aldehyde <=> trans-3-Chloroacrylic acid. trans-3-Chloroallyl aldehyde + H2O <=> trans-3-Chloroacrylic acid + 2 H+ (R05237, EC 1.2.1.3). Catalysed by aldehyde dehydrogenase (NAD+): ABNF92_09705.
cis-3-Chloroallyl aldehyde <=> cis-3-Chloroacrylic acid. cis-3-Chloroallyl aldehyde + H2O <=> cis-3-Chloroacrylic acid + 2 H+ (R05238, EC 1.2.1.3). Catalysed by aldehyde dehydrogenase (NAD+): ABNF92_09705.
3-Vinylcatechol <=> 2-Hydroxy-6-oxoocta-2,4,7-trienoate. 3-Vinylcatechol + Oxygen <=> 2-Hydroxy-6-oxoocta-2,4,7-trienoate (R05404, EC 1.13.11.2). Catalysed by catechol 2,3-dioxygenase: ABNF92_03765.
4-Chlorocatechol <=> 5-Chloro-2-hydroxymuconic semialdehyde. 4-Chlorocatechol + Oxygen <=> 5-Chloro-2-hydroxymuconic semialdehyde (R05406, EC 1.13.11.2). Catalysed by catechol 2,3-dioxygenase: ABNF92_03765.
2-Phenylacetamide <=> Phenylacetic acid. 2-Phenylacetamide + H2O <=> Phenylacetic acid + Ammonia (R02540, EC 3.5.1.4). Catalysed by amidase: ABNF92_04570, ABNF92_09905.
Thiobenzamide <=> Thiobenzamide S-oxide. Thiobenzamide + Oxygen + NADPH + H+ <=> Thiobenzamide S-oxide + NADP+ + H2O (R07836, EC 1.14.13.-). Catalysed by monooxygenase: ABNF92_11190.
Thiobenzamide S-oxide <=> Thiobenzamide S,S-dioxide. Thiobenzamide S-oxide + NADPH + H+ + Oxygen <=> Thiobenzamide S,S-dioxide + NADP+ + H2O (R07837, EC 1.14.13.-). Catalysed by monooxygenase: ABNF92_11190.
Benzamide <=> Benzoate. Benzamide + H2O <=> Benzoate + Ammonia (R05590, EC 3.5.1.4). Catalysed by amidase: ABNF92_04570, ABNF92_09905.
Trinitrotoluene <=> 4-Hydroxylamino-2,6-dinitrotoluene. Trinitrotoluene + 2 NADPH + 2 H+ <=> 4-Hydroxylamino-2,6-dinitrotoluene + 2 NADP+ + H2O (R08014, EC 1.-.-.-). Catalysed by N-ethylmaleimide reductase: ABNF92_09435.
Trinitrotoluene <=> 4-Hydroxylamino-2,6-dinitrotoluene. Trinitrotoluene + 2 NADH + 2 H+ <=> 4-Hydroxylamino-2,6-dinitrotoluene + 2 NAD+ + H2O (R08017, EC 1.-.-.-). Catalysed by N-ethylmaleimide reductase: ABNF92_09435.
Trinitrotoluene <=> 2-Hydroxylamino-4,6-dinitrotoluene. Trinitrotoluene + 2 NADH + 2 H+ <=> 2-Hydroxylamino-4,6-dinitrotoluene + 2 NAD+ + H2O (R08042, EC 1.-.-.-). Catalysed by N-ethylmaleimide reductase: ABNF92_09435.
Citronellyl-CoA <=> Geranoyl-CoA. Citronellyl-CoA + Acceptor <=> Geranoyl-CoA + Reduced acceptor (R08089, EC 1.3.99.-). Catalysed by citronellyl-CoA dehydrogenase: atuD (ABNF92_16525).
2-Fluorobenzoate <=> 2-Fluorocyclohexadiene-cis,cis-1,2-diol-1-carboxylate. 2-Fluorobenzoate + NADH + H+ + Oxygen <=> 2-Fluorocyclohexadiene-cis,cis-1,2-diol-1-carboxylate + NAD+ (R08100, EC 1.14.12.10). Catalysed by benzoate/toluate 1,2-dioxygenase reductase component: benC.
2-Fluorobenzoate <=> 6-Fluorocyclohexadiene-cis,cis-1,2-diol-1-carboxylate. 2-Fluorobenzoate + NADH + H+ + Oxygen <=> 6-Fluorocyclohexadiene-cis,cis-1,2-diol-1-carboxylate + NAD+ (R08101, EC 1.14.12.10). Catalysed by benzoate/toluate 1,2-dioxygenase reductase component: benC.
3-Fluorobenzoate <=> 3-Fluorocyclohexadiene-cis,cis-1,2-diol-1-carboxylate. 3-Fluorobenzoate + NADH + Oxygen + H+ <=> 3-Fluorocyclohexadiene-cis,cis-1,2-diol-1-carboxylate + NAD+ (R08108, EC 1.14.12.10). Catalysed by benzoate/toluate 1,2-dioxygenase reductase component: benC.
3-Fluorobenzoate <=> 5-Fluorocyclohexadiene-cis,cis-1,2-diol-1-carboxylate. 3-Fluorobenzoate + NADH + H+ + Oxygen <=> 5-Fluorocyclohexadiene-cis,cis-1,2-diol-1-carboxylate + NAD+ (R08109, EC 1.14.12.10). Catalysed by benzoate/toluate 1,2-dioxygenase reductase component: benC.
4-Fluorobenzoate <=> 4-Fluorocyclohexadiene-cis,cis-1,2-diol-1-carboxylate. 4-Fluorobenzoate + NADH + H+ + Oxygen <=> 4-Fluorocyclohexadiene-cis,cis-1,2-diol-1-carboxylate + NAD+ (R08110, EC 1.14.12.10). Catalysed by benzoate/toluate 1,2-dioxygenase reductase component: benC.
Carboxyguanidine <=> Urea-1-carboxylate. Carboxyguanidine + H2O <=> Urea-1-carboxylate + Ammonia (R13628, EC 3.5.1.140). Catalysed by carboxyguanidine deiminase: ABNF92_13390.

## Modules complete in this genome
Ectoine biosynthesis, aspartate => ectoine (M00033)
Pentose phosphate pathway, non-oxidative phase, fructose-6P => ribose-5P (M00007)
Entner-Doudoroff pathway, glucose-6P => glyceraldehyde-3P + pyruvate (M00008)
Assimilatory sulfate reduction, sulfate => H2S (M00176)
Dissimilatory nitrate reduction, nitrate => ammonia (M00530)
Benzoate degradation, benzoate => catechol / methylbenzoate => methylcatechol (M00551)
Phosphate acetyltransferase-acetate kinase pathway, acetyl-CoA => acetate (M00579)
Methylcitrate cycle (M00982)
